Lactobacillus acetotolerans strain NBRC 13120 (Tjmoutinho/Lactobacillus): Drug metabolism - cytochrome P450
Organism: Lactobacillus acetotolerans
3 reactions and 1 gene.
The model file names no subsystems; reactions are grouped by the subsystem or pathway that their identifiers have in BiGG, VMH, KEGG or MetaCyc, so a group may be only a fragment of its pathway.

reaction | equation | compartment | EC | gene rule | PMID
4-hydroxy-5-phenyltetrahydro-1,3-oxazin-2-one:NAD+ oxidoreductase | NAD + 4-Hydroxy-5-phenyltetrahydro-1,3-oxazin-2-one <-> NADH + H+ + 5-Phenyl-1,3-oxazinane-2,4-dione | cytosol | 1.1.1.1 | 1600_._4_._peg_._1381 | -
alcophosphamide:NAD+ oxidoreductase | NADH + H+ + Aldophosphamide <-> NAD + Alcophosphamide | cytosol | 1.1.1.1 | 1600_._4_._peg_._1381 | -
2-phenyl-1,3-propanediol monocarbamate:NAD+ oxidoreductase | NAD + 2-Phenyl-1,3-propanediol monocarbamate <-> NADH + H+ + 3-Carbamoyl-2-phenylpropionaldehyde | cytosol | 1.1.1.1 | 1600_._4_._peg_._1381 | -